De Novo Triacylglycerol Biosynthesis TG(18:1(11Z)/20:0/22:2(13Z,16Z)) (SMP0090252, PW091272)

Organism: Rattus norvegicus
Category: Metabolic

Description:
A triglyceride (TG, triacylglycerol, TAG, or triacylglyceride) is an ester derived from glycerol and three fatty acids. Triglycerides are the main constituents of body fat in humans and other animals, as well as vegetable fat. They are also present in the blood to enable the bidirectional transference of adipose fat and blood glucose from the liver, and are a major component of human skin oils (Wikipedia). De novo biosynthesis of triglycerides is also known as the phosphatidic acid pathway, and it is mainly associated with the liver and adipose tissue. All membrane-localized enzymes are coloured dark green in the image. First, dihydroxyacetone phosphate (or glycerone phosphate) from glycolysis is used by the cytosolic enzyme glycerol-3-phosphate dehydrogenase [NAD(+)] to synthesize sn-glycerol 3-phosphate. Second, the mitochondrial outer membrane enzyme glycerol-3-phosphate acyltransferase esterifies an acyl-group to the sn-1 position of sn-glycerol 3-phosphate to form 1-acyl-sn-glycerol 3-phosphate (lysophosphatidic acid or LPA). The next three steps are localized to the endoplasmic reticulum membrane. The enzyme 1-acyl-sn-glycerol-3-phosphate acyltransferase converts LPA into phosphatidic acid (1,2-diacyl-sn-glycerol 3-phosphate) by esterifying an acyl-group to the sn-2 position of the glycerol backbone. Next, magnesium-dependent phosphatidate phosphatase catalyzes the conversion of phosphatidic acid into diacylglycerol. Last, the enzyme diacylglycerol O-acyltransferase synthesizes triacylglycerol from diacylglycerol and a fatty acyl-CoA.

Proteins:
Glycerol-3-phosphate dehydrogenase [NAD(+)] (Gpd1l, D3ZAP9); Glycerol-3-phosphate acyltransferase 2, mitochondrial (Gpat2, D3ZI76); 1-acylglycerol-3-phosphate O-acyltransferase 1; Lipin 2; Diacylglycerol O-acyltransferase 1 (Dgat1, Q9ERM3)

Metabolites:
Coenzyme A; DG(18:1(11Z)/20:0/0:0); Dihydroxyacetone phosphate; Docosadienoyl-CoA; Eicosanoyl-CoA; Glycerol 3-phosphate; Hydrogen Ion; LPA(18:1(11Z)/0:0); NAD; NADH; PA(18:1(11Z)/20:0); Phosphate; TG(18:1(11Z)/20:0/22:2(13Z,16Z)); Water; cis-Vaccenoyl-CoA

Reactions:
1. NADH + Dihydroxyacetone phosphate + Hydrogen Ion => NAD + Glycerol 3-phosphate; enzyme: Glycerol-3-phosphate dehydrogenase [NAD(+)], cytoplasmic (Gpd1l)
2. Glycerol 3-phosphate + cis-Vaccenoyl-CoA => Coenzyme A + LPA(18:1(11Z)/0:0); enzyme: Glycerol-3-phosphate acyltransferase 2, mitochondrial (Gpat2)
3. Transport: LPA(18:1(11Z)/0:0) [Mitochondrial Outer Membrane] => LPA(18:1(11Z)/0:0) [Endoplasmic Reticulum Membrane]
4. Eicosanoyl-CoA + LPA(18:1(11Z)/0:0) => Coenzyme A + PA(18:1(11Z)/20:0); enzyme: 1-acylglycerol-3-phosphate O-acyltransferase 1
5. Water + PA(18:1(11Z)/20:0) => DG(18:1(11Z)/20:0/0:0) + Phosphate; enzyme: Lipin 2
6. DG(18:1(11Z)/20:0/0:0) + Docosadienoyl-CoA => Coenzyme A + TG(18:1(11Z)/20:0/22:2(13Z,16Z)); enzyme: Diacylglycerol O-acyltransferase (Dgat1)

Linked pathways:
Glycolysis via Dihydroxyacetone phosphate